Folate biosynthesis in Gardnerella vaginalis
Subsystem of 2702.498 (emmamglass/bacterialvaginosis_interactions), a genome-scale metabolic model of Gardnerella vaginalis. It holds 4 reactions and 3 genes.
The model file names no subsystems; reactions are grouped by the subsystem or pathway that their identifiers have in BiGG, VMH, KEGG or MetaCyc, so a group may be only a fragment of its pathway.
Identifiers like gvg:HMPREF0421_20443 are KEGG genes, often of other species, which seem to stand in for this genome's matching genes.

1. Dihydroneopterin Aldolase, EC 4.1.2.25
   Dihydroneopterin <=> Glycolaldehyde + 6-hydroxymethyl dihydropterin  (cytosol)
   Genes: gvg:HMPREF0421_20443

2. 2-amino-4-hydroxy-6-hydroxymethyldihydropteridine diphosphokinase, EC 2.7.6.3
   6-hydroxymethyl dihydropterin + ATP <=> 2-Amino-4-hydroxy-6-hydroxymethyl-7-8-dihydropteridinediphosphate + AMP + 2 H+  (cytosol)
   Genes: gvg:HMPREF0421_20443

3. Aminodeoxychorismate Synthase, EC 2.6.1.85
   L-Glutamine + Chorismate <=> ADC + L-Glutamate  (cytosol)
   Genes: rha:RHA1_ro06665

4. 7,8-dihydrofolate synthetase, EC 6.3.2.12, 6.3.2.17
   Dihydropteroate + ATP + L-Glutamate => Dihydrofolate + ADP + Phosphate + H+  (cytosol)
   Genes: gva:HMPREF0424_0464